limonene degradation IV (anaerobic) in an organism or community that the file does not name
Subsystem of filtered-Reactions.tbl (DriesClose/Validation-PaRMMoSaHN), a genome-scale metabolic model of an organism or community that the file does not name. It holds 25 reactions and 2 genes.

1. 2,5-dioxopentanoate:NADP+ 5-oxidoreductase, EC 1.2.1.3, 1.1.1.70
   H2O + NADP + 2,5-Dioxopentanoate <=> 2 H+ + 2-Oxoglutarate + NADPH  (cytosol)
   Genes: KMAKEL_18435 or KMAKEL_18440
   KEGG R00264; MetaNetX MNXR106443

2. Acetaldehyde:NAD+ oxidoreductase, EC 1.2.1.3, 1.1.1.70
   H2O + NAD + Acetaldehyde => 2 H+ + NADH + Acetate  (cytosol)
   Genes: KMAKEL_18435 or KMAKEL_18440
   KEGG R00710; MetaNetX MNXR95749

3. 3-aminopropanal:NAD+ oxidoreductase, EC 1.2.1.3, 1.1.1.70
   2 H+ + NADH + beta-Alanine <=> H2O + NAD + 3-Aminopropanal  (cytosol)
   Genes: KMAKEL_18435 or KMAKEL_18440
   KEGG R00904; MetaNetX MNXR95748

4. D-Glyceraldehyde:NAD+ oxidoreductase, EC 1.2.1.3, 1.1.1.70
   H2O + NAD + D-Glyceraldehyde => 2 H+ + NADH + Glycerate  (cytosol)
   Genes: KMAKEL_18435 or KMAKEL_18440
   KEGG R01752; MetaNetX MNXR100310

5. 4-Aminobutyraldehyde:NAD+ oxidoreductase, EC 1.2.1.3, 1.1.1.70
   H2O + NADP + 4-Aminobutanal => 2 H+ + NADPH + GABA  (cytosol)
   Genes: KMAKEL_18435 or KMAKEL_18440
   KEGG R01986; MetaNetX MNXR94991

6. 4-aminobutanal:NAD+ 1-oxidoreductase, EC 1.2.1.3, 1.1.1.70
   H2O + NAD + 4-Aminobutanal => 2 H+ + NADH + GABA  (cytosol)
   Genes: KMAKEL_18435 or KMAKEL_18440
   KEGG R02549; MetaNetX MNXR95191

7. Indole-3-acetaldehyde:NAD+ oxidoreductase, EC 1.2.1.3, 1.1.1.70
   H2O + NAD + Indoleacetaldehyde <=> 2 H+ + NADH + Indoleacetate  (cytosol)
   Genes: KMAKEL_18435 or KMAKEL_18440
   KEGG R02678; MetaNetX MNXR95744

8. 2-Propyn-1-al:NAD+ oxidoreductase, EC 1.2.1.3, 1.1.1.70
   H2O + NAD + 2-Propyn-1-al <=> 2 H+ + NADH + Propynoate  (cytosol)
   Genes: KMAKEL_18435 or KMAKEL_18440
   KEGG R02940; MetaNetX MNXR107839

9. D-Glucuronolactone:NAD+ oxidoreductase, EC 1.2.1.3, 1.1.1.70
   2 H2O + NAD + Glucurone => 3 H+ + NADH + D-Glucarate  (cytosol)
   Genes: KMAKEL_18435 or KMAKEL_18440
   KEGG R02957; MetaNetX MNXR95753

10. 4-Trimethylammoniobutanal:NAD+ 1-oxidoreductase, EC 1.2.1.3, 1.1.1.70
   H2O + NAD + 4-Trimethylammoniobutanal <=> 2 H+ + NADH + gamma-butyrobetaine  (cytosol)
   Genes: KMAKEL_18435 or KMAKEL_18440
   KEGG R03283; MetaNetX MNXR108074

11. 3,4-Dihydroxyphenylacetaldehyde:NAD+ oxidoreductase, EC 1.2.1.3, 1.1.1.70
   H2O + NAD + Protocatechuatealdehyde <=> 2 H+ + NADH + Homoprotocatechuate  (cytosol)
   Genes: KMAKEL_18435 or KMAKEL_18440
   KEGG R03300; MetaNetX MNXR94831

12. (S)-Methylmalonate semialdehyde:NAD+ oxidoreductase, EC 1.2.1.3, 1.1.1.70
   H2O + NAD + 3-Oxo-2-methylpropanoate <=> 2 H+ + NADH + Methylmalonate  (cytosol)
   Genes: KMAKEL_18435 or KMAKEL_18440

13. Imidazole acetaldehyde:NAD+ oxidoreductase, EC 1.2.1.3, 1.1.1.70
   H2O + NAD + Imidazole acetaldehyde <=> 2 H+ + NADH + 4-Imidazoleacetate  (cytosol)
   Genes: KMAKEL_18435 or KMAKEL_18440
   KEGG R04065; MetaNetX MNXR95745

14. 3alpha,7alpha-Dihydroxy-5beta-cholestan-26-al:NAD+ oxidoreductase, EC 1.2.1.3, 1.1.1.70
   H2O + NAD + 3alpha,7alpha-Dihydroxy-5beta-cholestan-26-al <=> 2 H+ + NADH + 3alpha,7alpha-Dihydroxy-5beta-cholestanate  (cytosol)
   Genes: KMAKEL_18435 or KMAKEL_18440
   KEGG R04506; MetaNetX MNXR108934

15. 3,4-Dihydroxymandelaldehyde:NAD+ oxidoreductase, EC 1.2.1.3, 1.1.1.70
   H2O + NAD + 3,4-Dihydroxymandelaldehyde <=> 2 H+ + NADH + Dihydroxymandelic acid  (cytosol)
   Genes: KMAKEL_18435 or KMAKEL_18440
   KEGG R04882; MetaNetX MNXR109188

16. 3-Methoxy-4-hydroxyphenylglycolaldehyde:NAD+ oxidoreductase, EC 1.2.1.3, 1.1.1.70
   H2O + NAD + 3-Methoxy-4-hydroxyphenylglycolaldehyde <=> 2 H+ + NADH + Vanillylmandelic acid  (cytosol)
   Genes: KMAKEL_18435 or KMAKEL_18440
   KEGG R04891; MetaNetX MNXR109196

17. 5-Hydroxyindoleacetaldehyde:NAD+ oxidoreductase, EC 1.2.1.3, 1.1.1.70
   H2O + NAD + 5-Hydroxyindoleacetaldehyde <=> 2 H+ + NADH + 5-Hydroxyindoleacetate  (cytosol)
   Genes: KMAKEL_18435 or KMAKEL_18440
   KEGG R04903; MetaNetX MNXR109205

18. N4-Acetylaminobutanal:NAD+ oxidoreductase, EC 1.2.1.3, 1.1.1.70
   H2O + NAD + N4-Acetylaminobutanal <=> 2 H+ + NADH + 4-Acetamidobutanoate  (cytosol)
   Genes: KMAKEL_18435 or KMAKEL_18440
   KEGG R05050; MetaNetX MNXR101805

19. Chloroacetaldehyde:NAD+ oxidoreductase, EC 1.2.1.3, 1.1.1.70
   H2O + NAD + 2-Chloroethanal <=> 2 H+ + NADH + Chloroacetic acid  (cytosol)
   Genes: KMAKEL_18435 or KMAKEL_18440
   KEGG R05286; MetaNetX MNXR109457

20. Aldehyde:NAD+ oxidoreductase, EC 1.2.1.3, 1.1.1.70
   H2O + NAD + Perillaldehyde <=> 2 H+ + NADH + Perillic acid  (cytosol)
   Genes: KMAKEL_18435 or KMAKEL_18440
   KEGG R06366; MetaNetX MNXR110183

21. 1-octanal dehydrogenase (NAD+), EC 1.2.1.3, 1.1.1.70
   H2O + NAD + octanal <=> 2 H+ + NADH + octanoate  (cytosol)
   Genes: KMAKEL_18435 or KMAKEL_18440
   MetaNetX MNXR95760

22. fatty aldehyde dehydrogenase, EC 1.2.1.3, 1.1.1.70
   H2O + NAD + 1-Octanal <=> 2 H+ + NADH + octanoate  (cytosol)
   Genes: KMAKEL_18435 or KMAKEL_18440

23. aldehyde dehydrogenase, putative / antiquitin, putative, EC 1.2.1.3, 1.1.1.70
   H2O + NADP + Acetaldehyde => 2 H+ + NADPH + Acetate  (cytosol)
   Genes: KMAKEL_18435 or KMAKEL_18440

24. 3-Butyn-1-al:NAD+ oxidoreductase, EC 1.2.1.3, 1.1.1.70
   H2O + NAD + 3-Butyn-1-al <=> 2 H+ + NADH + 3-Butynoate  (cytosol)
   Genes: KMAKEL_18435 or KMAKEL_18440

25. ALDEHYDE DEHYDROGENASE, EC 1.2.1.3, 1.1.1.70
   H2O + NAD + 2-Oxopropanal => Pyruvate + 2 H+ + NADH  (cytosol)
   Genes: KMAKEL_18435 or KMAKEL_18440